Organism: Actinobacillus succinogenes
Category: Metabolite Pathway / Metabolic
Propagated by homology from SMP0653498

Summary:
The metabolism of 1-Acyl-sn-glycero-3-phosphoethanolamine compounds represents a tightly coordinated sequence of biosynthetic and degradative processes that connect lipid metabolism with central carbon pathways such as glycolysis. The pathway typically begins with the formation of glycerol 3-phosphate, generated through the NADPH-dependent reduction of dihydroxyacetone phosphate (DHAP) by glycerol-3-phosphate dehydrogenase, linking the lipid pathway to glycolytic intermediates. This glycerol 3-phosphate then serves as a foundational scaffold for phospholipid biosynthesis. In the first acylation step, glycerol-3-phosphate acyltransferase transfers an acyl group from a corresponding acyl-CoA (such as lauroyl-, myristoyl-, or palmitoyl-CoA) to the sn-1 position, producing a lysophosphatidic acid (LysoPA) species. A second acyl chain, typically unsaturated, is added at the sn-2 position by 1-acylglycerol-3-phosphate O-acyltransferase, forming a fully acylated phosphatidic acid (PA). This PA is then activated by CDP-diglyceride synthetase using cytidine triphosphate (CTP) to yield CDP-diacylglycerol (CDP-DG), a key intermediate in the biosynthesis of phospholipids. Through the action of phosphatidylserine synthase, L-serine is incorporated to form phosphatidylserine (PS), which is subsequently decarboxylated by phosphatidylserine decarboxylase to produce phosphatidylethanolamine (PE). This PE can then undergo N-acylation of its ethanolamine headgroup, catalyzed by phospholipase A1, which transfers an additional acyl group (often saturated) from an acyl-CoA to form 1-Acyl-sn-glycero-3-phosphoethanolamine (N-acyl-PE). At this point, the N-acyl-PE molecule may function as a membrane-associated signaling or structural lipid. However, it can also be routed back into central metabolism. Glycerophosphoryl diester phosphodiesterase hydrolyzes the compound to yield 1-acyl-sn-glycerol 3-phosphate, ethanolamine, and a proton. The liberated ethanolamine is further catabolized by ethanolamine ammonia-lyase, which converts it into acetaldehyde and ammonia. Acetaldehyde is then oxidized by acetaldehyde dehydrogenase in the presence of NAD⁺ and Coenzyme A to form acetyl-CoA, a core metabolic intermediate that feeds directly into the TCA cycle or glycolysis via the acetyl-CoA.

Pathway: 1-Acyl-sn-glycero-3-phosphoglycerol (N-C14:1) metabolism (SMP0683312)